Model Exported from COBRA Toolbox (hongzhonglu/yeast_GEM_multi_omics_analysis): One carbon pool by folate
Organism: Saccharomyces cerevisiae S288C
11 reactions and 6 genes.

reaction | equation | compartment | EC | gene rule | PMID
5,10-methylenetetrahydrofolate reductase (NADPH) | 5,10-methylenetetrahydrofolate + H+ + NADPH -> 5-methyltetrahydrofolate + NADP(+) | cytoplasm | - | MET13 [YGL125W] or MET12 [YPL023C] | -
methylenetetrahydrofolate dehydrogenase (NADP) | 5,10-methylenetetrahydrofolate + NADP(+) <-> 5,10-methenyl-THF + NADPH | cytoplasm | - | ADE3 [YGR204W] | -
methenyltetrahydrofolate cyclohydrolase | 5,10-methenyl-THF + H2O <-> 10-formyl-THF + H+ | cytoplasm | - | ADE3 [YGR204W] | -
formate-tetrahydrofolate ligase | ATP + formate + THF <-> 10-formyl-THF + ADP + phosphate | cytoplasm | - | ADE3 [YGR204W] | -
5-formethyltetrahydrofolate cyclo-ligase | 5-formyltetrahydrofolic acid + ATP -> 5,10-methenyl-THF + ADP + phosphate | cytoplasm | - | FAU1 [YER183C] | -
formate-tetrahydrofolate ligase | ATP + formate + THF <-> 10-formyl-THF + ADP + phosphate | cytoplasm | - | MIS1 [YBR084W] | -
methenyltetrahydrifikate cyclohydrolase | 5,10-methenyl-THF + H2O <-> 10-formyl-THF + H+ | cytoplasm | - | MIS1 [YBR084W] | -
methylenetetrahydrofolate dehydrogenase (NAD) | 5,10-methylenetetrahydrofolate + NAD -> 5,10-methenyl-THF + NADH | cytoplasm | - | MTD1 [YKR080W] | -
methylenetetrahydrofolate dehydrogenase (NADP) | 5,10-methylenetetrahydrofolate + NADP(+) <-> 5,10-methenyl-THF + NADPH | cytoplasm | - | MIS1 [YBR084W] | -
5-formethyltetrahydrofolate cyclo-ligase | 5-formyltetrahydrofolic acid + ATP -> 5,10-methenyl-THF + ADP + phosphate | cytoplasm | - | FAU1 [YER183C] | -
5-formyltetrahydrofolate:10-formyltetrahydrofolate isomerase | 5-formyltetrahydrofolic acid + ATP + H2O -> 10-formyl-THF + ADP + H+ + phosphate | cytoplasm | - | FAU1 [YER183C] | -

Genes: MET13, MET12, FAU1, ADE3, MIS1, MTD1